A KEGG organism pathway
Organism: Molothrus ater (brown-headed cowbird) (Eukaryotes > Animals > Birds > Passeriformes)
Projected from a reference pathway through KEGG orthologs, so not all of it need apply to this organism.
Only part of this genome's gene assignments is listed here. (part 8 of 9)

## Further reactions
  Calcidiol <=> Secalciferol. Calcidiol + 2 Reduced adrenal ferredoxin + 2 H+ + Oxygen <=> Secalciferol + 2 Oxidized adrenal ferredoxin + H2O (R09516, EC 1.14.15.16). Catalysed by vitamin D3 24-hydroxylase: 118694546.
  Calcitriol <=> Calcitetrol. Calcitriol + 2 Reduced adrenal ferredoxin + 2 H+ + Oxygen <=> Calcitetrol + 2 Oxidized adrenal ferredoxin + H2O (R09515, EC 1.14.15.16). Catalysed by vitamin D3 24-hydroxylase: 118694546.
  1-Acylglycerol <=> 1,2-Diacyl-sn-glycerol. Acyl-CoA + 1-Acylglycerol <=> CoA + 1,2-Diacyl-sn-glycerol (R03755, EC 2.3.1.22). Catalysed by 2-acylglycerol O-acyltransferase 2: MOGAT2 (118688751); 2-acylglycerol O-acyltransferase 1: MOGAT1 (118690052).
  1-Acylglycerol <=> 1,2-Diacyl-sn-glycerol. 2,3-Dehydroacyl-CoA + 1-Acylglycerol <=> CoA + 1,2-Diacyl-sn-glycerol (R03756, EC 2.3.1.22). Catalysed by 2-acylglycerol O-acyltransferase 2: MOGAT2; 2-acylglycerol O-acyltransferase 1: MOGAT1.
  Lactosylceramide <=> Globotriaosylceramide. H2O + Globotriaosylceramide <=> D-Galactose + Lactosylceramide (R05961, EC 3.2.1.22). Catalysed by alpha-galactosidase: GLA.
  Galactosylgloboside <=> Monosialylgalactosylgloboside. CMP-N-acetylneuraminate + Galactosylgloboside <=> CMP + Monosialylgalactosylgloboside (R05967, EC 2.4.3.2). Catalysed by beta-galactoside alpha-2,3-sialyltransferase (sialyltransferase 4B): ST3GAL2.
  Monosialylgalactosylgloboside <=> V3(NeuAc)2-Gb5Cer. Monosialylgalactosylgloboside + CMP-N-acetylneuraminate <=> V3(NeuAc)2-Gb5Cer + CMP (R13175, EC 2.4.3.8). Catalysed by alpha-N-acetylneuraminate alpha-2,8-sialyltransferase (sialyltransferase 8A): ST8SIA1.
  GM1 <=> GD1a. CMP-N-acetylneuraminate + GM1 <=> CMP + GD1a (R05942, EC 2.4.3.2). Catalysed by beta-galactoside alpha-2,3-sialyltransferase (sialyltransferase 4B): ST3GAL2.
  GD1a <=> GT1a. CMP-N-acetylneuraminate + GD1a <=> CMP + GT1a (R05943, EC 2.4.3.-). Catalysed by alpha-N-acetyl-neuraminate alpha-2,8-sialyltransferase (sialyltransferase 8E): ST8SIA5.
  GM2 <=> GM1. GM1 + H2O <=> GM2 + D-Galactose (R06010, EC 3.2.1.23). Catalysed by beta-galactosidase: GLB1.
  GD1b <=> GT1b. CMP-N-acetylneuraminate + GD1b <=> CMP + GT1b (R05949, EC 2.4.3.2). Catalysed by beta-galactoside alpha-2,3-sialyltransferase (sialyltransferase 4B): ST3GAL2.
  GT1b <=> GQ1b. CMP-N-acetylneuraminate + GT1b <=> CMP + GQ1b (R05950, EC 2.4.99.-). Catalysed by alpha-N-acetyl-neuraminate alpha-2,8-sialyltransferase (sialyltransferase 8E): ST8SIA5.
  Choline phosphate <=> Choline. Choline phosphate + H2O <=> Choline + Orthophosphate (R06871, EC 3.1.3.75). Catalysed by phosphoethanolamine/phosphocholine phosphatase: PHOSPHO1 (118696464).
  Phosphatidylethanolamine <=> Phosphatidate. Phosphatidylethanolamine + H2O <=> Ethanolamine + Phosphatidate (R02051, EC 3.1.4.4). Catalysed by phospholipase D1/2: PLD1; phospholipase D3/4: PLD4.
  Phosphatidylethanolamine <=> Phosphatidylserine. Phosphatidylethanolamine + L-Serine <=> Phosphatidylserine + Ethanolamine (R07376, EC 2.7.8.29). Catalysed by phosphatidylserine synthase 2: PTDSS2 (118687656).
  CDP-diacylglycerol <=> Phosphatidylglycerophosphate. CDP-diacylglycerol + sn-Glycerol 3-phosphate <=> CMP + Phosphatidylglycerophosphate (R01801, EC 2.7.8.5). Catalysed by CDP-diacylglycerol---glycerol-3-phosphate 3-phosphatidyltransferase: PGS1 (118693958).
  CDP-diacylglycerol + Phosphatidylglycerol <=> Cardiolipin. Phosphatidylglycerol + CDP-diacylglycerol <=> Cardiolipin + CMP (R02030, EC 2.7.8.41). Catalysed by cardiolipin synthase (CMP-forming): CRLS1 (118685505).
  D-Glucose 6-phosphate <=> D-Glucose. ATP + D-Glucose <=> ADP + D-Glucose 6-phosphate (R00299, EC 2.7.1.1, 2.7.1.2). Catalysed by hexokinase: HK1, 118688348, 118695209; glucokinase: GCK.
  D-Glucose 6-phosphate <=> D-Glucose. D-Glucose 6-phosphate + H2O <=> D-Glucose + Orthophosphate (R00303, EC 3.1.3.9). Catalysed by glucose-6-phosphatase: G6PC2, G6PC1.
  D-Glucose 6-phosphate <=> 1D-myo-Inositol 3-phosphate (R07324, EC 5.5.1.4). Catalysed by myo-inositol-1-phosphate synthase: ISYNA1 (118696999).
  D-Ornithine <=> 5-Amino-2-oxopentanoic acid. D-Ornithine + H2O + Oxygen <=> 5-Amino-2-oxopentanoic acid + Ammonia + Hydrogen peroxide (R02457, EC 1.4.3.3). Catalysed by D-amino-acid oxidase: DAO.
  Lactosylceramide <=> Glucosylceramide. Lactosylceramide + H2O <=> Glucosylceramide + D-Galactose (R03355, EC 3.2.1.23). Catalysed by beta-galactosidase: GLB1.
  Asialo-GM1 <=> GM1b. CMP-N-acetylneuraminate + Asialo-GM1 <=> CMP + GM1b (R05957, EC 2.4.3.2). Catalysed by beta-galactoside alpha-2,3-sialyltransferase (sialyltransferase 4B): ST3GAL2.
  GM1b <=> GD1c. CMP-N-acetylneuraminate + GM1b <=> CMP + GD1c (R05958). Catalysed by alpha-N-acetyl-neuraminate alpha-2,8-sialyltransferase (sialyltransferase 8E): ST8SIA5.
  Lactosylceramide <=> Lactosylceramide sulfate. 3'-Phosphoadenylyl sulfate + Lactosylceramide <=> Adenosine 3',5'-bisphosphate + Lactosylceramide sulfate (R12960, EC 2.8.2.11). Catalysed by galactosylceramide sulfotransferase: GAL3ST1.
  Lactosylceramide <=> Lactosylceramide sulfate. Lactosylceramide sulfate + H2O <=> Lactosylceramide + Sulfate (R12961, EC 3.1.6.8). Catalysed by arylsulfatase A: ARSA.
  Glutathione <=> Cys-Gly. Glutathione + H2O <=> Cys-Gly + L-Glutamate (R00494, EC 3.4.19.13). Catalysed by gamma-glutamyltranspeptidase / glutathione hydrolase: GGT7 (118694734); gamma-glutamyltranspeptidase / glutathione hydrolase / leukotriene-C4 hydrolase: GGT5 (118693180), GGT1 (118693190).
  Cys-Gly <=> Glycine + L-Cysteine. Cys-Gly + H2O <=> L-Cysteine + Glycine (R00899, EC 3.4.11.2). Catalysed by aminopeptidase N: ANPEP (118690531).
  Glutathione <=> (5-L-Glutamyl)-L-amino acid. Glutathione + L-Amino acid <=> Cys-Gly + (5-L-Glutamyl)-L-amino acid (R01262, EC 2.3.2.2). Catalysed by gamma-glutamyltranspeptidase / glutathione hydrolase: GGT7; gamma-glutamyltranspeptidase / glutathione hydrolase / leukotriene-C4 hydrolase: GGT5, GGT1.
  (5-L-Glutamyl)-L-amino acid <=> 5-Oxoproline. (5-L-Glutamyl)-L-amino acid <=> 5-Oxoproline + L-Amino acid (R03749, EC 4.3.2.9). Catalysed by gamma-glutamylcyclotransferase: GGCT.
  Glutathione <=> R-S-Glutathione. RX + Glutathione <=> Halide + R-S-Glutathione (R03522, EC 2.5.1.18). Catalysed by prostaglandin-H2 D-isomerase / glutathione transferase: HPGDS (118686242); glutathione S-transferase kappa 1: GSTK1 (118692993); glutathione transferase: LANCL1 (118688788).
  R-S-Glutathione <=> R-S-Cysteinylglycine. R-S-Glutathione + H2O <=> R-S-Cysteinylglycine + L-Glutamate (R03916, EC 2.3.2.2). Catalysed by gamma-glutamyltranspeptidase / glutathione hydrolase: GGT7; gamma-glutamyltranspeptidase / glutathione hydrolase / leukotriene-C4 hydrolase: GGT5, GGT1.
  R-S-Cysteinylglycine <=> S-Substituted L-cysteine. R-S-Cysteinylglycine + H2O <=> S-Substituted L-cysteine + Glycine (R04951, EC 3.4.11.2). Catalysed by aminopeptidase N: ANPEP.
  S-Substituted L-cysteine <=> S-Substituted N-acetyl-L-cysteine. Acetyl-CoA + S-Substituted L-cysteine <=> CoA + S-Substituted N-acetyl-L-cysteine (R04950, EC 2.3.1.80). Catalysed by N-acetyltransferase 8: NAT8 (118686634).
  Glutathione <=> 5-Oxoproline + Cys-Gly. Glutathione <=> Cys-Gly + 5-Oxoproline (R11861, EC 4.3.2.7). Catalysed by glutathione-specific gamma-glutamylcyclotransferase: CHAC2 (118685227), CHAC1 (118687895).
  Glutathione disulfide <=> Glutathione. Hydrogen peroxide + 2 Glutathione <=> Glutathione disulfide + 2 H2O (R00274, EC 1.11.1.9). Catalysed by glutathione peroxidase: GPX2 (118687009), GPX7 (118689726), GPX1 (118691900), GPX3 (118692047).
  Glutathione disulfide <=> Glutathione. Insulin + 2 Glutathione <=> Reduced insulin + Glutathione disulfide (R02824, EC 1.8.4.2). Catalysed by protein-disulfide reductase (glutathione): TXNDC12 (118689286).
  Glutathione disulfide <=> Glutathione. Protein dithiol + Glutathione disulfide <=> Protein disulfide + 2 Glutathione (R03915, EC 1.8.4.2). Catalysed by protein-disulfide reductase (glutathione): TXNDC12.
  Glutathione disulfide <=> Glutathione. 2 Glutathione + ROOH <=> Glutathione disulfide + H2O + ROH (R12578, EC 1.11.1.27). Catalysed by peroxiredoxin 6: PRDX6.
  Lc4Cer <=> 3'-isoLM1. CMP-N-acetylneuraminate + Lc4Cer <=> CMP + 3'-isoLM1 (R06153, EC 2.4.3.6). Catalysed by N-acetyllactosaminide alpha-2,3-sialyltransferase (sialyltransferase 6): ST3GAL3 (118689664).
  IV2Fuc-Lc4Cer <=> Type IB glycolipid. UDP-D-galactose + IV2Fuc-Lc4Cer <=> UDP + Type IB glycolipid (R06168, EC 2.4.1.37). Catalysed by histo-blood group ABO system transferase: 118696500.
  Paragloboside <=> nLc5Cer. UDP-N-acetyl-D-glucosamine + Paragloboside <=> UDP + nLc5Cer (R05975, EC 2.4.1.149). Catalysed by N-acetyllactosaminide beta-1,3-N-acetylglucosaminyltransferase: B3GNT2 (118685152).
  nLc5Cer <=> nLc6Cer. UDP-D-galactose + nLc5Cer <=> UDP + nLc6Cer (R06033, EC 2.4.1.-). Catalysed by beta-1,4-galactosyltransferase 1: B4GALT1; beta-1,4-galactosyltransferase 3: 118692693; beta-1,4-galactosyltransferase 4: B4GALT4.
  IV2Fuc-nLc4Cer <=> Type II B antigen. UDP-D-galactose + IV2Fuc-nLc4Cer <=> UDP + Type II B antigen (R06029, EC 2.4.1.37). Catalysed by histo-blood group ABO system transferase: 118696500.
  IV2Fuc-nLc4Cer <=> III3,IV2Fuc-nLc4Cer. GDP-L-fucose + IV2Fuc-nLc4Cer <=> GDP + III3,IV2Fuc-nLc4Cer (R06095, EC 2.4.1.152). Catalysed by 4-galactosyl-N-acetylglucosaminide 3-alpha-L-fucosyltransferase: FUT9 (118684825).
  Paragloboside <=> III3Fuc-nLc4Cer. GDP-L-fucose + Paragloboside <=> GDP + III3Fuc-nLc4Cer (R06025, EC 2.4.1.152). Catalysed by 4-galactosyl-N-acetylglucosaminide 3-alpha-L-fucosyltransferase: FUT9.
  Dolichyl diphosphate <=> Dolichyl phosphate. Dolichyl diphosphate + H2O <=> Dolichyl phosphate + Orthophosphate (R01004, EC 3.6.1.43). Catalysed by dolichyldiphosphatase: DOLPP1 (118693351).
  Pyridoxal <=> Pyridoxal phosphate. Pyridoxal phosphate + H2O <=> Pyridoxal + Orthophosphate (R00173, EC 3.1.3.74). Catalysed by pyridoxal phosphatase: PDXP; pyridoxal phosphate phosphatase PHOSPHO2: PHOSPHO2.
  P1,P3-Bis(5'-adenosyl) triphosphate <=> ADP. P1,P3-Bis(5'-adenosyl) triphosphate + H2O <=> ADP + AMP (R00187, EC 3.6.1.29). Catalysed by bis(5'-adenosyl)-triphosphatase: FHIT (118691875); ectonucleotide pyrophosphatase/phosphodiesterase family member 4: ENPP4 (118685396).
  L-Asparagine <=> L-Aspartate. L-Asparagine + H2O <=> L-Aspartate + Ammonia (R00485, EC 3.5.1.1). Catalysed by L-asparaginase / beta-aspartyl-peptidase: ASRGL1 (118685407).
  L-Asparagine <=> L-Aspartate. ATP + L-Aspartate + L-Glutamine + H2O <=> AMP + Diphosphate + L-Asparagine + L-Glutamate (R00578, EC 6.3.5.4). Catalysed by asparagine synthase (glutamine-hydrolysing): ASNS (118683934).
  ITP <=> IDP. ITP + H2O <=> IDP + Orthophosphate (R00719, EC 3.6.1.5). Catalysed by apyrase: ENTPD1, ENTPD8, 118693465, ENTPD3.
  IDP <=> IMP. IDP + H2O <=> IMP + Orthophosphate (R00961, EC 3.6.1.5, 3.6.1.6). Catalysed by apyrase: ENTPD1, ENTPD8, 118693465, ENTPD3; ectonucleoside triphosphate diphosphohydrolase 5/6: ENTPD6, ENTPD5; soluble calcium-activated nucleotidase 1: CANT1; ectonucleoside triphosphate diphosphohydrolase 4: ENTPD4.
  ITP <=> IDP. ATP + IDP <=> ADP + ITP (R00722, EC 2.7.4.6). Catalysed by nucleoside-diphosphate kinase: NME3, 118693837.
  Ethanol <=> Acetaldehyde. Ethanol + NADP+ <=> Acetaldehyde + NADPH + H+ (R00746, EC 1.1.1.2). Catalysed by alcohol dehydrogenase (NADP+): AKR1A1.
  Ethanol <=> Acetaldehyde. Ethanol + NAD+ <=> Acetaldehyde + NADH + H+ (R00754, EC 1.1.1.1). Catalysed by S-(hydroxymethyl)glutathione dehydrogenase / alcohol dehydrogenase: 118686386.
  P1,P4-Bis(5'-uridyl) tetraphosphate <=> UTP. P1,P4-Bis(5'-uridyl) tetraphosphate + H2O <=> UTP + UMP (R00969, EC 3.6.1.17). Catalysed by bis(5'-nucleosidyl)-tetraphosphatase: NUDT2.
  Dolichyl phosphate D-mannose <=> GDP-mannose + Dolichyl phosphate. GDP-mannose + Dolichyl phosphate <=> GDP + Dolichyl phosphate D-mannose (R01009, EC 2.4.1.83). Catalysed by dolichol phosphate-mannose biosynthesis regulatory protein: DPM2.
  D-Ribose <=> D-Ribose 5-phosphate. ATP + D-Ribose <=> ADP + D-Ribose 5-phosphate (R01051, EC 2.7.1.15). Catalysed by ribokinase: RBKS (118685418).
  ADP-ribose <=> D-Ribose 5-phosphate. ADP-ribose + H2O <=> AMP + D-Ribose 5-phosphate (R01054, EC 3.6.1.13, 3.6.1.53). Catalysed by manganese-dependent ADP-ribose/CDP-alcohol diphosphatase: ADPRM (118693846); ADP-ribose diphosphatase / 8-oxo-dGDP phosphatase / ADP-D-ribose pyrophosphorylase: NUDT5 (118698405); ADP-ribose diphosphatase: NUDT9 (118686748).
  P1,P4-Bis(5'-guanosyl) tetraphosphate <=> GTP. P1,P4-Bis(5'-guanosyl) tetraphosphate + H2O <=> GTP + GMP (R01232, EC 3.6.1.17). Catalysed by bis(5'-nucleosidyl)-tetraphosphatase: NUDT2.
  2-Oxosuccinamate <=> Oxaloacetate. 2-Oxosuccinamate + H2O <=> Oxaloacetate + Ammonia (R00348, EC 3.5.1.3). Catalysed by omega-amidase: NIT2.
  Acyl-[acyl-carrier protein] <=> trans-2,3-Dehydroacyl-[acyl-carrier protein]. Acyl-[acyl-carrier protein] + NADP+ <=> trans-2,3-Dehydroacyl-[acyl-carrier protein] + NADPH + H+ (R01404, EC 1.3.1.-). Catalysed by fatty acid synthase, animal type: FASN; mitochondrial enoyl-[acyl-carrier protein] reductase / trans-2-enoyl-CoA reductase: MECR.
  D-Xylose <=> Xylitol. Xylitol + NADP+ <=> D-Xylose + NADPH + H+ (R01431, EC 1.1.1.21). Catalysed by aldehyde reductase: 118697543, 118697545, 118697548.
  Cob(I)alamin <=> Cobamide coenzyme. ATP + Cob(I)alamin <=> Triphosphate + Cobamide coenzyme (R01492, EC 2.5.1.17). Catalysed by cob(I)alamin adenosyltransferase: MMAB.
  Deoxycytidine <=> dCMP. dCMP + H2O <=> Deoxycytidine + Orthophosphate (R01664, EC 3.1.3.5, 3.1.3.89). Catalysed by 5'-nucleotidase: NT5C1B, 118687791, NT5C2, NT5M, NT5C, 118695297, NT5C1A; 5'-deoxynucleotidase: HDDC2; 5'-nucleotidase: NT5E.
  Deoxycytidine <=> dCMP. ATP + Deoxycytidine <=> ADP + dCMP (R01666, EC 2.7.1.74). Catalysed by deoxycitidine/deoxyadenosine/deoxyguanosine kinase: DCK, 118692284.
  Butanoic acid <=> Butanoyl-CoA. ATP + Butanoic acid + CoA <=> AMP + Diphosphate + Butanoyl-CoA (R01176, EC 6.2.1.2). Catalysed by medium-chain acyl-CoA synthetase: 118692525.
  Pyridoxal <=> 4-Pyridoxate. Pyridoxal + Oxygen + H2O <=> 4-Pyridoxate + Hydrogen peroxide (R01709, EC 1.2.3.1). Catalysed by aldehyde oxidase: AOX1.
  (R)-S-Lactoylglutathione <=> (R)-Lactate. (R)-S-Lactoylglutathione + H2O <=> Glutathione + (R)-Lactate (R01736, EC 3.1.2.6). Catalysed by hydroxyacylglutathione hydrolase: HAGH (118692561).
  D-Sorbitol <=> alpha-D-Glucose. D-Sorbitol + NADP+ <=> alpha-D-Glucose + NADPH + H+ (R01787, EC 1.1.1.21). Catalysed by aldehyde reductase: 118697543, 118697545, 118697548.
  D-Glucosamine <=> D-Glucosamine 6-phosphate. ATP + D-Glucosamine <=> ADP + D-Glucosamine 6-phosphate (R01961, EC 2.7.1.1). Catalysed by hexokinase: HK1, 118688348, 118695209.
  Imidazole-4-acetaldehyde <=> Imidazole-4-acetate. Imidazole-4-acetaldehyde + NAD+ + H2O <=> Imidazole-4-acetate + NADH + H+ (R04065, EC 1.2.1.3). Catalysed by aldehyde dehydrogenase family 9 member A1: ALDH9A1; aldehyde dehydrogenase family 7 member A1: ALDH7A1.
  N-Methylhistamine <=> Methylimidazole acetaldehyde. N-Methylhistamine + H2O + Oxygen <=> Methylimidazole acetaldehyde + Ammonia + Hydrogen peroxide (R04674, EC 1.4.3.4). Catalysed by monoamine oxidase: MAOB, 118691073.
  5alpha-Pregnane-3,20-dione <=> Progesterone. 5alpha-Pregnane-3,20-dione + NADP+ <=> Progesterone + NADPH + H+ (R02208, EC 1.3.1.22). Catalysed by 3-oxo-5-alpha-steroid 4-dehydrogenase 2: SRD5A2; 3-oxo-5-alpha-steroid 4-dehydrogenase 3 / polyprenol reductase: SRD5A3.
  Prostaglandin H2 <=> Prostaglandin G2. Prostaglandin H2 + Acceptor + H2O <=> Prostaglandin G2 + Reduced acceptor (R00073, EC 1.14.99.1). Catalysed by prostaglandin-endoperoxide synthase 1: PTGS1 (118693587); prostaglandin-endoperoxide synthase 2: PTGS2 (118689856).
  Prostaglandin G2 <=> Arachidonate. Arachidonate + 2 Oxygen <=> Prostaglandin G2 (R01590, EC 1.14.99.1). Catalysed by prostaglandin-endoperoxide synthase 1: PTGS1; prostaglandin-endoperoxide synthase 2: PTGS2.
  Arachidonate <=> Phosphatidylcholine. Phosphatidylcholine + H2O <=> 1-Acyl-sn-glycero-3-phosphocholine + Arachidonate (R01317, EC 3.1.1.4). Catalysed by secretory phospholipase A2: PLA2G12A, PLA2G12B, 118689540, PLA2G10, PLA2G1B, 118694977, 118694978, 118694979; phospholipase B1, membrane-associated: PLB1; calcium-independent phospholipase A2: PLA2G6.
  Arachidonate <=> 14,15-EET. Arachidonate + Oxygen + NADPH + H+ <=> 14,15-EET + NADP+ + H2O (R07048, EC 1.14.14.1). Catalysed by cytochrome P450 family 2 subfamily C: 118688164.
  Arachidonate <=> 11,12-EET. Arachidonate + Oxygen + NADPH + H+ <=> 11,12-EET + NADP+ + H2O (R07050, EC 1.14.14.1). Catalysed by cytochrome P450 family 2 subfamily C: 118688164.
  Arachidonate <=> 8,9-EET. Arachidonate + Oxygen + NADPH + H+ <=> 8,9-EET + NADP+ + H2O (R07051, EC 1.14.14.1). Catalysed by cytochrome P450 family 2 subfamily C: 118688164.
  Arachidonate <=> 5,6-EET. Arachidonate + Oxygen + NADPH + H+ <=> 5,6-EET + NADP+ + H2O (R07052, EC 1.14.14.1). Catalysed by cytochrome P450 family 2 subfamily C: 118688164.
  Prostaglandin D2 <=> Prostaglandin H2. Prostaglandin H2 <=> Prostaglandin D2 (R02266, EC 5.3.99.2). Catalysed by prostaglandin-H2 D-isomerase / glutathione transferase: HPGDS.
  Thromboxane A2 <=> Prostaglandin H2. Prostaglandin H2 <=> Thromboxane A2 (R02268, EC 5.3.99.5). Catalysed by thromboxane-A synthase: TBXAS1 (118698414).
  Nicotinamide-beta-riboside <=> Nicotinamide D-ribonucleotide. Nicotinamide D-ribonucleotide + H2O <=> Nicotinamide-beta-riboside + Orthophosphate (R02323, EC 3.1.3.5). Catalysed by 5'-nucleotidase: NT5C1B, 118687791, NT5C2, NT5M, NT5C, 118695297, NT5C1A; 5'-nucleotidase: NT5E.
  Nicotinamide D-ribonucleotide <=> NAD+. NAD+ + H2O <=> AMP + Nicotinamide D-ribonucleotide (R00103, EC 3.6.1.22, 3.6.1.9). Catalysed by ectonucleotide pyrophosphatase/phosphodiesterase family member 1/3: 118700172; NAD+ diphosphatase: NUDT13, NUDT12.
  Nicotinamide D-ribonucleotide <=> NAD+. ATP + Nicotinamide D-ribonucleotide <=> Diphosphate + NAD+ (R00137, EC 2.7.7.1, 2.7.7.18). Catalysed by nicotinamide mononucleotide adenylyltransferase: NMNAT2, NMNAT3, NMNAT1.
  Nicotinamide D-ribonucleotide <=> Nicotinamide. Nicotinamide D-ribonucleotide + Diphosphate <=> Nicotinamide + 5-Phospho-alpha-D-ribose 1-diphosphate (R01271, EC 2.4.2.12). Catalysed by nicotinamide phosphoribosyltransferase: NAMPT (118697937).
  Nicotinamide-beta-riboside <=> Nicotinamide D-ribonucleotide. ATP + Nicotinamide-beta-riboside <=> ADP + Nicotinamide D-ribonucleotide (R02324, EC 2.7.1.22). Catalysed by nicotinamide/nicotinate riboside kinase: 118690582, NMRK2, NMRK1.
  Bilirubin <=> Bilirubin beta-diglucuronide. 2 UDP-glucuronate + Bilirubin <=> 2 UDP + Bilirubin beta-diglucuronide (R02389, EC 2.4.1.17). Catalysed by glucuronosyltransferase: 118686235.
  Bilirubin <=> Biliverdin. Bilirubin + NAD+ <=> Biliverdin + NADH + H+ (R02391, EC 1.3.1.24). Catalysed by biliverdin reductase: BLVRA (118701577).
  Bilirubin <=> Biliverdin. Bilirubin + NADP+ <=> Biliverdin + NADPH + H+ (R02393, EC 1.3.1.24). Catalysed by biliverdin reductase: BLVRA.
  Deoxycytidine <=> Deoxyuridine. Deoxycytidine + H2O <=> Deoxyuridine + Ammonia (R02485, EC 3.5.4.5). Catalysed by cytidine deaminase: CDA.
  Deoxyuridine <=> dUMP. ATP + Deoxyuridine <=> ADP + dUMP (R02099, EC 2.7.1.21). Catalysed by thymidine kinase: TK2, TK1.
  Deoxyuridine <=> dUMP. dUMP + H2O <=> Deoxyuridine + Orthophosphate (R02102, EC 3.1.3.5, 3.1.3.89). Catalysed by 5'-nucleotidase: NT5C1B, 118687791, NT5C2, NT5M, NT5C, 118695297, NT5C1A; 5'-deoxynucleotidase: HDDC2; 5'-nucleotidase: NT5E.
  Deoxyuridine <=> Uracil. Deoxyuridine + Orthophosphate <=> Uracil + 2-Deoxy-D-ribose 1-phosphate (R02484, EC 2.4.2.3, 2.4.2.4). Catalysed by uridine phosphorylase: UPP2, UPP1; thymidine phosphorylase: TYMP.
  (R)-Lactaldehyde <=> Methylglyoxal. (R)-Lactaldehyde + NAD+ <=> Methylglyoxal + NADH + H+ (R02527, EC 1.1.1.79). Catalysed by glyoxylate/hydroxypyruvate reductase: GRHPR.
  (R)-S-Lactoylglutathione <=> Methylglyoxal. (R)-S-Lactoylglutathione <=> Glutathione + Methylglyoxal (R02530, EC 4.4.1.5). Catalysed by lactoylglutathione lyase: GLO1 (118685341).
  Prostaglandin F2alpha <=> Prostaglandin E2. Prostaglandin F2alpha + NADP+ <=> Prostaglandin E2 + NADPH + H+ (R02581, EC 1.1.1.184, 1.1.1.189). Catalysed by carbonyl reductase 1: CBR1.
  N-Trimethyl-2-aminoethylphosphonate <=> CMP-N-trimethyl-2-aminoethylphosphonate. CTP + N-Trimethyl-2-aminoethylphosphonate <=> Diphosphate + CMP-N-trimethyl-2-aminoethylphosphonate (R02590, EC 2.7.7.15). Catalysed by choline-phosphate cytidylyltransferase: PCYT1B, PCYT1A.
  CMP-N-trimethyl-2-aminoethylphosphonate <=> Diacylglyceryl-N-trimethyl-2-aminoethylphosphonate. CMP-N-trimethyl-2-aminoethylphosphonate + 1,2-Diacyl-sn-glycerol <=> CMP + Diacylglyceryl-N-trimethyl-2-aminoethylphosphonate (R04922, EC 2.7.8.2). Catalysed by choline/ethanolamine phosphotransferase: CEPT1.
  beta-D-Fructose 2,6-bisphosphate <=> beta-D-Fructose 6-phosphate. beta-D-Fructose 2,6-bisphosphate + H2O <=> beta-D-Fructose 6-phosphate + Orthophosphate (R02731, EC 3.1.3.46). Catalysed by 6-phosphofructo-2-kinase / fructose-2,6-biphosphatase 3: PFKFB3 (118697844); fructose-2,6-bisphosphatase: TIGAR (118700523).
  2-Deoxy-D-ribose 1-phosphate <=> 2-Deoxy-D-ribose 5-phosphate (R02749, EC 5.4.2.7). Catalysed by phosphoglucomutase / phosphopentomutase: PGM2.
  2-Deoxy-D-ribose 5-phosphate <=> Deoxyribose. 2-Deoxy-D-ribose 5-phosphate + ADP <=> Deoxyribose + ATP (R02750, EC 2.7.1.15). Catalysed by ribokinase: RBKS.
  (3R)-3-Hydroxyacyl-[acyl-carrier protein] <=> trans-2,3-Dehydroacyl-[acyl-carrier protein]. (3R)-3-Hydroxyacyl-[acyl-carrier protein] <=> trans-2,3-Dehydroacyl-[acyl-carrier protein] + H2O (R10208, EC 4.2.1.-). Catalysed by 3-hydroxyacyl-thioester dehydratase, animal type: HTD2.
  P1,P4-Bis(5'-xanthosyl) tetraphosphate <=> XTP. P1,P4-Bis(5'-xanthosyl) tetraphosphate + H2O <=> XTP + Xanthosine 5'-phosphate (R02805, EC 3.6.1.17). Catalysed by bis(5'-nucleosidyl)-tetraphosphatase: NUDT2.
  5-Hydroxyindoleacetaldehyde <=> Serotonin. Serotonin + H2O + Oxygen <=> 5-Hydroxyindoleacetaldehyde + Ammonia + Hydrogen peroxide (R02908, EC 1.4.3.4). Catalysed by monoamine oxidase: MAOB, 118691073.
  Pantetheine <=> Pantetheine 4'-phosphate. ATP + Pantetheine <=> ADP + Pantetheine 4'-phosphate (R02971, EC 2.7.1.33). Catalysed by type II pantothenate kinase: PANK2, PANK1, PANK3.
  Leukotriene B4 <=> Leukotriene A4. Leukotriene A4 + H2O <=> Leukotriene B4 (R03057, EC 3.3.2.6). Catalysed by leukotriene-A4 hydrolase: LTA4H (118698321).
  Leukotriene A4 <=> 5(S)-HPETE. 5(S)-HPETE <=> Leukotriene A4 + H2O (R03058, EC 1.13.11.34). Catalysed by arachidonate 5-lipoxygenase: ALOX5 (118688557).
  5(S)-HPETE <=> Arachidonate. Arachidonate + Oxygen <=> 5(S)-HPETE (R01595, EC 1.13.11.34). Catalysed by arachidonate 5-lipoxygenase: ALOX5.
  3-Mercaptolactate <=> Mercaptopyruvate. 3-Mercaptolactate + NAD+ <=> Mercaptopyruvate + NADH + H+ (R03104, EC 1.1.1.27). Catalysed by L-lactate dehydrogenase: 118686944, LDHB.
  4-Trimethylammoniobutanal <=> 4-Trimethylammoniobutanoate. 4-Trimethylammoniobutanal + NAD+ + H2O <=> 4-Trimethylammoniobutanoate + NADH + H+ (R03283, EC 1.2.1.3, 1.2.1.47). Catalysed by aldehyde dehydrogenase family 9 member A1: ALDH9A1; aldehyde dehydrogenase family 7 member A1: ALDH7A1.
  Pseudouridine <=> Pseudouridine 5'-phosphate. ATP + Pseudouridine <=> ADP + Pseudouridine 5'-phosphate (R03315, EC 2.7.1.83). Catalysed by pseudouridylate synthase / pseudouridine kinase: 118700535.
  D-myo-Inositol 1,3-bisphosphate <=> Inositol 1-phosphate. D-myo-Inositol 1,3-bisphosphate + H2O <=> Inositol 1-phosphate + Orthophosphate (R03330, EC 3.1.3.64). Catalysed by myotubularin: MTM1.
  Protein lysine <=> Procollagen 5-hydroxy-L-lysine. Protein lysine + 2-Oxoglutarate + Oxygen <=> Procollagen 5-hydroxy-L-lysine + Succinate + CO2 (R03376, EC 1.14.11.4). Catalysed by procollagen-lysine,2-oxoglutarate 5-dioxygenase 2: PLOD2 (118690210).
  Procollagen 5-hydroxy-L-lysine <=> 5-(D-Galactosyloxy)-L-lysine-procollagen. UDP-alpha-D-galactose + Procollagen 5-hydroxy-L-lysine <=> UDP + 5-(D-Galactosyloxy)-L-lysine-procollagen (R03380, EC 2.4.1.50). Catalysed by collagen beta-1,O-galactosyltransferase: COLGALT2 (118689741).
  1-(1-Alkenyl)-sn-glycero-3-phosphoethanolamine <=> sn-Glycero-3-phosphoethanolamine. 1-(1-Alkenyl)-sn-glycero-3-phosphoethanolamine + H2O <=> Aldehyde + sn-Glycero-3-phosphoethanolamine (R03415, EC 3.3.2.2). Catalysed by alkenylglycerophosphocholine hydrolase: TMEM86A (118687894).
  N6,N6,N6-Trimethyl-L-lysine <=> (3S)-3-Hydroxy-N6,N6,N6-trimethyl-L-lysine. N6,N6,N6-Trimethyl-L-lysine + 2-Oxoglutarate + Oxygen <=> (3S)-3-Hydroxy-N6,N6,N6-trimethyl-L-lysine + Succinate + CO2 (R03451, EC 1.14.11.8). Catalysed by trimethyllysine dioxygenase: TMLHE (118698828).
  1D-myo-Inositol 3,4,5,6-tetrakisphosphate <=> 1D-myo-Inositol 1,3,4,5,6-pentakisphosphate. ATP + 1D-myo-Inositol 3,4,5,6-tetrakisphosphate <=> ADP + 1D-myo-Inositol 1,3,4,5,6-pentakisphosphate (R03479, EC 2.7.1.134). Catalysed by inositol-1,3,4-trisphosphate 5/6-kinase / inositol-tetrakisphosphate 1-kinase: ITPK1.
  Phylloquinone <=> Vitamin K1 epoxide. Phylloquinone + Oxidized dithiothreitol + H2O <=> Vitamin K1 epoxide + Dithiothreitol (R03511, EC 1.17.4.4). Catalysed by vitamin-K-epoxide reductase (warfarin-sensitive): VKORC1L1 (118694046).
  Vitamin K1 epoxide <=> Phylloquinol. Gla protein + Vitamin K1 epoxide + H2O <=> Gla protein precursor + Phylloquinol + CO2 + Oxygen (R05144, EC 4.1.1.90). Catalysed by vitamin K-dependent gamma-carboxylase: GGCX (118695199).
  2-Hydroxyglutarate <=> 2-Oxoglutarate. 2-Hydroxyglutarate + FAD <=> 2-Oxoglutarate + FADH2 (R03534, EC 1.1.99.2). Catalysed by 2-hydroxyglutarate dehydrogenase: L2HGDH (118687231).
  Carbamate <=> Carbamoyl phosphate. ATP + Carbamate <=> ADP + Carbamoyl phosphate (R01395, EC 6.3.5.5). Catalysed by carbamoyl-phosphate synthase / aspartate carbamoyltransferase / dihydroorotase: CAD.
  L-Selenocysteine <=> L-Alanine + Hydrogen selenide. L-Selenocysteine + Reduced acceptor <=> Hydrogen selenide + L-Alanine + Acceptor (R03599, EC 4.4.1.16). Catalysed by selenocysteine lyase: SCLY (118689952).
  Hydrogen selenide <=> Selenophosphoric acid. ATP + Hydrogen selenide + H2O <=> AMP + Selenophosphoric acid + Orthophosphate (R03595, EC 2.7.9.3). Catalysed by selenide, water dikinase: SEPHS1 (118697589), 118700930.
  Selenophosphoric acid <=> L-Selenocysteinyl-tRNA(Sec). O-Phosphoseryl-tRNA(Sec) + Selenophosphoric acid + H2O <=> L-Selenocysteinyl-tRNA(Sec) + 2 Orthophosphate (R08224, EC 2.9.1.2). Catalysed by O-phospho-L-seryl-tRNASec:L-selenocysteinyl-tRNA synthase: SEPSECS (118686590).
  Linoleate <=> Phosphatidylcholine. Phosphatidylcholine + H2O <=> 1-Acyl-sn-glycero-3-phosphocholine + Linoleate (R07064, EC 3.1.1.4). Catalysed by secretory phospholipase A2: PLA2G12A, PLA2G12B, 118689540, PLA2G10, PLA2G1B, 118694977, 118694978, 118694979; phospholipase B1, membrane-associated: PLB1; calcium-independent phospholipase A2: PLA2G6.
  Glutaminyl-tRNA <=> L-Glutamine. ATP + L-Glutamine + tRNA(Gln) <=> AMP + Diphosphate + Glutaminyl-tRNA (R03652, EC 6.1.1.18). Catalysed by glutaminyl-tRNA synthetase: QARS1 (118691874).
  L-Dopachrome <=> 5,6-Dihydroxyindole-2-carboxylate (R03673, EC 5.3.3.12). Catalysed by dopachrome tautomerase: DCT (118687075).
  5,6-Dihydroxyindole-2-carboxylate <=> 5,6-Indolequinone-2-carboxylic acid. 2 5,6-Dihydroxyindole-2-carboxylate + Oxygen <=> 2 5,6-Indolequinone-2-carboxylic acid + 2 H2O (R08965, EC 1.14.18.-). Catalysed by tyrosinase-related protein 1: TYRP1 (118699326).
  5,6-Dihydroxyindole <=> Indole-5,6-quinone. 2 5,6-Dihydroxyindole + Oxygen <=> 2 Indole-5,6-quinone + 2 H2O (R04884, EC 1.14.18.1). Catalysed by tyrosinase: TYR.
  Aminoacetone <=> Methylglyoxal. Aminoacetone + H2O + Oxygen <=> Methylglyoxal + Ammonia + Hydrogen peroxide (R02529, EC 1.4.3.4). Catalysed by monoamine oxidase: MAOB, 118691073.
  Linoleoyl-CoA <=> gamma-Linolenoyl-CoA. Linoleoyl-CoA + 2 Ferrocytochrome b5 + Oxygen + 2 H+ <=> gamma-Linolenoyl-CoA + 2 Ferricytochrome b5 + 2 H2O (R03814, EC 1.14.19.3). Catalysed by acyl-CoA 6-desaturase (Delta-6 desaturase): 118687142.
  Tryparedoxin <=> Tryparedoxin disulfide. 2'-Deoxyribonucleoside diphosphate + Tryparedoxin disulfide + H2O <=> Ribonucleoside diphosphate + Tryparedoxin (R08363, EC 1.17.4.1). Catalysed by ribonucleoside-diphosphate reductase subunit M1: RRM1; ribonucleoside-diphosphate reductase subunit M2: RRM2, RRM2B.
  Protein lysine <=> Protein N6-methyl-L-lysine. Protein lysine + S-Adenosyl-L-methionine <=> Protein N6-methyl-L-lysine + S-Adenosyl-L-homocysteine (R03875, EC 2.1.1.354, 2.1.1.355, 2.1.1.356, 2.1.1.357, 2.1.1.360, 2.1.1.361, 2.1.1.364, 2.1.1.367). Catalysed by [histone H3]-lysine9 N-methyltransferase (ecotropic virus integration site 1 protein): MECOM (118690329); [histone H3]-lysine4 N-trimethyltransferase ASH1L: 118695933; [histone H3]-lysine4 N-trimethyltransferase MLL1: KMT2A (118695699); [histone H3]-lysine4 N-trimethyltransferase MLL3: KMT2C (118684262); [histone H3]-lysine4 N-trimethyltransferase MLL5: KMT2E (118697542); [histone H3]-lysine4 N-trimethyltransferase SETD1: SETD1B (118692976); [histone H3]-lysine36 N-dimethyltransferase NSD2: NSD2 (118686092); [histone H3]-lysine4/36 N-trimethyltransferase SMYD: SMYD3 (118684489), SMYD2 (118685602), SMYD1 (118686580); [histone H3]-lysine79 N-trimethyltransferase: DOT1L (118696905); [histone H3]-lysine27 N-trimethyltransferase EZH2: EZH2 (118684015); [histone H3]-lysine4 N-methyltransferase: SETD7 (118700274); [histone H3]-lysine9 N-trimethyltransferase PRDM2: PRDM2 (118694830); [histone H3]-lysine36 N-dimethyltransferase SETMAR: 118691598; [histone H3]-lysine36 N-dimethyltransferase NSD1: NSD1 (118692119); [histone H3]-lysine27 N-trimethyltransferase EZH1: EZH1 (118696546); [histone H4]-lysine20 N-methyltransferase PRDM6: PRDM6 (118699595); [histone H3]-lysine9 N-methyltransferase: PRDM16 (118695053).

The pathway described above: Metabolic pathways - Molothrus ater (brown-headed cowbird)
KEGG pathway mate01100
